One subsystem of AGORA2 Streptococcus mutans TCI 399, a genome-scale metabolic model of Streptococcus mutans TCI 399, version 2.01: 12 reactions and 2 genes.

1. Cobinamide adenyltransferase, EC 2.5.1.17
   ATP + Cobinamide + proton ⇌ Adenosyl cobinamide + triphosphate(5-)  (cytosol)

2. Adenosyl cobinamide kinase, EC 2.7.1.156
   Adenosyl cobinamide + ATP → Adenosyl cobinamide phosphate + ADP + proton  (cytosol)

3. Adenosyl cobinamide phosphate guanyltransferase, EC 2.7.1.156
   Adenosyl cobinamide phosphate + GTP + proton → Adenosine-GDP-cobinamide + Diphosphate  (cytosol)

4. Adenosylcobalamin 5-phosphate synthase, EC 3.1.3.73
   Adenosine-GDP-cobinamide + N1-(alpha-D-ribosyl)-5,6-dimethylbenzimidazole → Adenosylcobalamin + GMP + proton  (cytosol)

5. precorrin-8X methylmutase, EC 5.4.1.2
   cobalt-precorrin 8 ⇌ Cobyrinate  (cytosol)
   Genes: WP_002262263.1 or K3W_RS0104865

6. Oxygen Independent coproporphyrinogen-III oxidase, EC 1.3.99.22
   2 S-Adenosyl-L-methionine + Coproporphyrinogen III → 2 Carbon dioxide + 2 5-Deoxyadenosine + 2 L-methionine + Protoporphyrinogen IX  (cytosol)

7. protoporphyrinogen oxidase (anaerobic), EC 1.3.3.4
   3 Fumarate + Protoporphyrinogen IX → Protoporphyrin + 3 Succinate  (cytosol)

8. precorrin-8X methylmutase, EC 5.4.1.2
   proton + Precorrin 8 → Hydrogenobyrinate  (cytosol)
   Genes: WP_002262263.1 or K3W_RS0104865

9. alpha-ribazole 5-phosphate phosphatase, EC 3.1.3.-
   N1-(5-Phospho-alpha-D-ribosyl)-5,6-dimethylbenzimidazole + Water → hydrogenphosphate + N1-(alpha-D-ribosyl)-5,6-dimethylbenzimidazole  (cytosol)

10. uroporphyrinogen methyltransferase, EC 2.1.1.107
   2 S-Adenosyl-L-methionine + Uroporphyrinogen III → 2 S-Adenosyl-L-homocysteine + dihydrosirohydrochlorin + proton  (cytosol)

11. sirohydrochlorin dehydrogenase (NAD), EC 1.3.1.76, 2.1.1.107
   dihydrosirohydrochlorin + Nicotinamide adenine dinucleotide → proton + Nicotinamide adenine dinucleotide - reduced + sirohydrochlorin  (cytosol)

12. sirohydrochlorin ferrochelatase, EC 2.1.1.107, 1.3.1.76, 4.99.1.4
   Fe2+ + sirohydrochlorin → 3 proton + Siroheme  (cytosol)

Subsystem: Vitamin B12 metabolism